Valine, leucine and isoleucine degradation in Mycobacterium intracellulare (strain ATCC 13950 / DSM 43223 / JCM 6384 / NCTC 13025 / 3600)
Subsystem of Path2Models BMID000000142432, a genome-scale metabolic model of Mycobacterium intracellulare (strain ATCC 13950 / DSM 43223 / JCM 6384 / NCTC 13025 / 3600). It holds 24 reactions and 67 genes.
The model assigns no subsystems; reactions are grouped by the KEGG pathway of their KEGG reaction, so a group may be only a fragment of its pathway. Arrows are two-way because the pipeline did not curate directions.

- acetoacetate + succinyl-CoA(5-) ⇌ acetoacetyl-CoA(4-) + succinate(2-) in the intracellular. succinyl-CoA:acetoacetate CoA-transferase (EC 2.8.3.5), encoded by OCU_RS51850.
- CoA + acetoacetyl-CoA(4-) ⇌ 2 acetyl-CoA(4-) in the intracellular. Acetyl-CoA:acetyl-CoA C-acetyltransferase (EC 2.3.1.16, 2.3.1.9), encoded by fadA6 or OCU_RS27595 or OCU_RS27700 or OCU_RS28575 or OCU_RS29205 or OCU_RS29495 or OCU_RS29670 or OCU_RS30425 or OCU_RS31565 or OCU_RS31760 or OCU_RS31900 or OCU_RS32945 or OCU_RS33085 or OCU_RS35270 or OCU_RS37965 or OCU_RS43315 or OCU_RS48375.
- acetoacetate + acetyl-CoA(4-) ⇌ (3S)-3-hydroxy-3-methylglutaryl-CoA(5-) in the intracellular. (S)-3-hydroxy-3-methylglutaryl-CoA acetoacetate-lyase (acetyl-CoA-forming) (EC 4.1.3.4), encoded by OCU_RS43810.
- H(+) + ADP + phosphate + 3-methylglutaconyl-CoA ⇌ ATP + 3-methylbut-2-enoyl-CoA + bicarbonate in the intracellular. 3-Methylcrotonoyl-CoA:carbon-dioxide ligase (ADP-forming) (EC 6.4.1.4), encoded by OCU_RS33600.
- H(+) + (S)-methylmalonyl-CoA(5-) + ADP + phosphate ⇌ ATP + bicarbonate + propionyl-CoA(4-) in the intracellular. Propanoyl-CoA:carbon-dioxide ligase (ADP-forming) (EC 6.4.1.3), encoded by OCU_RS29735 or OCU_RS44935.
- CoA + NAD(+) + (S)-methylmalonate semialdehyde ⇌ NADH(2-) + CO(2) + propionyl-CoA(4-) in the intracellular. (S)-Methylmalonate semialdehyde:NAD+ oxidoreductase (CoA-propanoylating) (EC 1.2.1.27), encoded by OCU_RS31595 or OCU_RS45800.
- 2 H(+) + (S)-3-methyl-2-oxovalerate + Thiamine diphosphate ⇌ CO(2) + 2-Methyl-1-hydroxybutyl-TPP in the intracellular. R07603 (EC 1.2.4.4), encoded by OCU_RS28140 or OCU_RS45070 or lpdA.
- H(+) + [Dihydrolipoyllysine-residue (2-methylpropanoyl)transferase] S-(2-methylbutanoyl)dihydrolipoyllysine + Thiamine diphosphate ⇌ 2-Methyl-1-hydroxybutyl-TPP + Enzyme N6-(lipoyl)lysine in the intracellular. R07604 (EC 1.2.4.4), encoded by OCU_RS28140 or OCU_RS45070 or lpdA.
- H(+) + NADH(2-) + Enzyme N6-(lipoyl)lysine ⇌ dihydrolipoylprotein + NAD(+) in the intracellular. enzyme N6-(dihydrolipoyl)lysine:NAD+ oxidoreductase (EC 1.8.1.4), encoded by OCU_RS28140 or OCU_RS45070 or lpdA or OCU_RS33810 or OCU_RS33815 or sucB or OCU_RS28585 or pdhA or bkdB or OCU_RS33635 or aceE or OCU_RS38420 or OCU_RS38425.
- dihydrolipoylprotein + 2-methylbutanoyl-CoA ⇌ CoA + [Dihydrolipoyllysine-residue (2-methylpropanoyl)transferase] S-(2-methylbutanoyl)dihydrolipoyllysine in the intracellular. (S)-2-methylbutanoyl-CoA:enzyme N6-(dihydrolipoyl)lysine S-(2-methylbutanoyl)transferase (EC 2.3.1.168), encoded by OCU_RS28140 or OCU_RS45070 or lpdA.
- 3-hydroxy-2-isobutyrate + NAD(+) ⇌ H(+) + NADH(2-) + (S)-methylmalonate semialdehyde in the intracellular. 3-Hydroxy-2-methylpropanoate:NAD+ oxidoreductase (EC 1.1.1.31, 1.1.1.35), encoded by OCU_RS29210.
- 2-oxoglutarate + (S)-3-aminoisobutyric acid zwitterion ⇌ L-glutamate + (S)-methylmalonate semialdehyde in the intracellular. L-3-amino-isobutanoate:2-oxoglutarate aminotransferase (EC 2.6.1.22), encoded by gabT.
- 3-methyl-2-oxobutanoate + L-glutamate ⇌ L-valine zwitterion + 2-oxoglutarate in the intracellular. L-Valine:2-oxoglutarate aminotransferase (EC 2.6.1.42, 2.6.1.6), encoded by OCU_RS35960 or OCU_RS47795.
- 2-oxoglutarate + L-isoleucine zwitterion ⇌ (S)-3-methyl-2-oxovalerate + L-glutamate in the intracellular. L-Isoleucine:2-oxoglutarate aminotransferase (EC 2.6.1.42, 2.6.1.67), encoded by OCU_RS35960.
- H2O + L-isoleucine zwitterion + dioxygen ⇌ NH4(+) + hydrogen peroxide + (S)-3-methyl-2-oxovalerate in the intracellular. L-Isoleucine:oxygen oxidoreductase (deaminating) (EC 1.4.3.2), encoded by OCU_RS35960.
- H(+) + NADH(2-) + NH4(+) + 4-methyl-2-oxopentanoate ⇌ L-leucine zwitterion + H2O + NAD(+) in the intracellular. L-leucine:NAD+ oxidoreductase (deaminating) (EC 1.4.1.9), encoded by OCU_RS35960.
- 4-methyl-2-oxopentanoate + L-glutamate ⇌ L-leucine zwitterion + 2-oxoglutarate in the intracellular. L-Leucine:2-oxoglutarate aminotransferase (EC 2.6.1.42, 2.6.1.6, 2.6.1.67), encoded by OCU_RS35960.
- H(+) + NADH(2-) + 2-methylacetoacetyl-CoA(4-) ⇌ (2S,3S)-3-hydroxy-2-methylbutanoyl-CoA(4-) + NAD(+) in the intracellular. (2S,3S)-3-hydroxy-2-methylbutanoyl-CoA:NAD+ oxidoreductase (EC 1.1.1.178, 1.1.1.35), encoded by OCU_RS29210.
- H2O + 2-methylbut-2-enoyl-CoA ⇌ (2S,3S)-3-hydroxy-2-methylbutanoyl-CoA(4-) in the intracellular. (2S,3S)-3-Hydroxy-2-methylbutanoyl-CoA hydro-liase (EC 4.2.1.17), encoded by OCU_RS26265 or echA20 or OCU_RS27735 or OCU_RS27850 or OCU_RS29210 or OCU_RS29445 or OCU_RS29725 or OCU_RS30405 or OCU_RS30410 or OCU_RS30840 or OCU_RS31765 or OCU_RS33640 or OCU_RS34575 or OCU_RS40250 or OCU_RS41510 or OCU_RS42075 or OCU_RS43145 or OCU_RS46195 or OCU_RS46205 or OCU_RS46390 or OCU_RS47150 or OCU_RS48590.
- H(+) + NADH(2-) + NH4(+) + 3-methyl-2-oxobutanoate ⇌ L-valine zwitterion + H2O + NAD(+) in the intracellular. L-Valine:NAD+ oxidoreductase(deaminating) (EC 1.4.1.23, 1.4.1.9), encoded by OCU_RS35960 or OCU_RS47795.
- H2O + 3-methylbut-2-enoyl-CoA ⇌ 3-hydroxyisovaleryl-CoA in the intracellular. 3-Hydroxyisopentyl-CoA hydro-lyase (EC 4.2.1.17), encoded by OCU_RS26265 or echA20 or OCU_RS27735 or OCU_RS27850 or OCU_RS29210 or OCU_RS29445 or OCU_RS29725 or OCU_RS30405 or OCU_RS30410 or OCU_RS30840 or OCU_RS31765 or OCU_RS33640 or OCU_RS34575 or OCU_RS40250 or OCU_RS41510 or OCU_RS42075 or OCU_RS43145 or OCU_RS46195 or OCU_RS46205 or OCU_RS46390 or OCU_RS47150 or OCU_RS48590.
- succinyl-CoA(5-) ⇌ (R)-methylmalonyl-CoA(5-) in the intracellular. (R)-Methylmalonyl-CoA CoA-carbonylmutase (EC 5.4.99.2), encoded by OCU_RS28500 or OCU_RS28505 or scpA or mutA.
- (R)-methylmalonyl-CoA(5-) ⇌ (S)-methylmalonyl-CoA(5-) in the intracellular. Methylmalonyl-CoA epimerase (EC 5.1.99.1), encoded by mce.
- H2O + methacrylyl-CoA ⇌ (S)-3-hydroxyisobutyryl-CoA in the intracellular. (S)-3-Hydroxyisobutyryl-CoA hydro-lyase (EC 4.2.1.17), encoded by OCU_RS26265 or echA20 or OCU_RS27735 or OCU_RS27850 or OCU_RS29210 or OCU_RS29445 or OCU_RS29725 or OCU_RS30405 or OCU_RS30410 or OCU_RS30840 or OCU_RS31765 or OCU_RS33640 or OCU_RS34575 or OCU_RS40250 or OCU_RS41510 or OCU_RS42075 or OCU_RS43145 or OCU_RS46195 or OCU_RS46205 or OCU_RS46390 or OCU_RS47150 or OCU_RS48590.